One subsystem of Path2Models BMID000000141742, a genome-scale metabolic model of Escherichia coli O157:H7 (strain EC4115 / EHEC): 29 reactions and 85 genes.
The model assigns no subsystems; reactions are grouped by the KEGG pathway of their KEGG reaction, so a group may be only a fragment of its pathway. Arrows are two-way because the pipeline did not curate directions.

1. D-fructose-1,6-bisphosphate D-glyceraldehyde-3-phosphate-lyase (glycerone-phosphate-forming), EC 4.1.2.13
   D-fructofuranose 1,6-bisphosphate(4-) <-> D-glyceraldehyde 3-phosphate + glycerone phosphate  (intracellular)
   Genes: ECH74115_3076 or ECH74115_4222 or ECH74115_5597 or MetaCyc_GHOB_2125_MONOMER or MetaCyc_GHOB_2492_MONOMER or MetaCyc_GHOB_4809_MONOMER or MetaCyc_GHOB_3069_MONOMER or MetaCyc_GHOB_4209_MONOMER or MetaCyc_GHOB_5571_MONOMER

2. ATP:glycerone phosphotransferase, EC 2.7.1.29
   H(+) + ADP + glycerone phosphate <-> ATP + glycerone  (intracellular)

3. ATP:D-fructose-6-phosphate 1-phosphotransferase, EC 2.7.1.11
   H(+) + D-fructofuranose 1,6-bisphosphate(4-) + ADP <-> ATP + beta-D-fructofuranose 6-phosphate(2-)  (intracellular)
   Genes: ECH74115_2441 or ECH74115_5370 or ECH74115_5380 or ECH74115_5751 or MetaCyc_GHOB_2436_MONOMER or MetaCyc_GHOB_5349_MONOMER

4. D-Fructose-1,6-bisphosphate 1-phosphohydrolase, EC 3.1.3.11
   H2O + D-fructofuranose 1,6-bisphosphate(4-) <-> beta-D-fructofuranose 6-phosphate(2-) + phosphate  (intracellular)
   Genes: ECH74115_5380 or ECH74115_5751 or ECH74115_2441 or ECH74115_5370 or MetaCyc_GHOB_865_MONOMER or MetaCyc_GHOB_4219_MONOMER or MetaCyc_GHOB_5359_MONOMER or MetaCyc_GHOB_5725_MONOMER

5. 3-Phosphoserine:2-oxoglutarate aminotransferase, EC 2.6.1.52
   2-oxoglutarate + O-phospho-L-serine <-> 3-phospho-hydroxypyruvate + L-glutamate  (intracellular)
   Genes: ECH74115_1068 or MetaCyc_GHOB_1043_MONOMER or MetaCyc_GHOB_1064_MONOMER

6. 3-Phospho-D-glycerate:NAD+ 2-oxidoreductase, EC 1.1.1.95
   H(+) + NADH(2-) + 3-phospho-hydroxypyruvate <-> 3-phospho-D-glycerate + NAD(+)  (intracellular)
   Genes: ECH74115_4208 or MetaCyc_GHOB_4195_MONOMER

7. 2-Phospho-D-glycerate 2,3-phosphomutase, EC 5.4.2.1, 5.4.2.4
   3-phospho-D-glycerate <-> 2-phospho-D-glycerate  (intracellular)
   Genes: ECH74115_0857 or ECH74115_4985 or ECH74115_5911 or MetaCyc_GHOB_3385_MONOMER or MetaCyc_GHOB_5884_MONOMER or MetaCyc_GHOB_853_MONOMER or MetaCyc_GHOB_4966_MONOMER

8. 2-phospho-D-glycerate hydro-lyase (phosphoenolpyruvate-forming), EC 4.2.1.11
   H2O + phosphoenolpyruvate <-> 2-phospho-D-glycerate  (intracellular)
   Genes: ECH74115_4039 or MetaCyc_GHOB_4026_MONOMER

9. ATP:(R)-glycerate 2-phosphotransferase, EC 2.7.1.165, 2.7.1.31
   H(+) + 2-phospho-D-glycerate + ADP <-> D-glycerate + ATP  (intracellular)
   Genes: MetaCyc_GHOB_4421_MONOMER

10. D-Glycerate:NAD+ 2-oxidoreductase, EC 1.1.1.26, 1.1.1.29, 1.1.1.79, 1.1.1.81
   H(+) + NADH(2-) + 3-hydroxypyruvate <-> D-glycerate + NAD(+)  (intracellular)
   Genes: ECH74115_1411

11. (S)-malate:NAD+ oxidoreductase, EC 1.1.1.299, 1.1.1.37, 1.1.1.38
   H(+) + NADH(2-) + oxaloacetate <-> NAD(+) + (S)-malate  (intracellular)
   Genes: ECH74115_4553 or MetaCyc_GHOB_4537_MONOMER

12. Formate:NAD+ oxidoreductase, EC 1.2.1.2
   formate + NAD(+) <-> NADH(2-) + CO(2)  (intracellular)
   Genes: ECH74115_2087 or ECH74115_2088 or ECH74115_5342 or ECH74115_5343 or MetaCyc_GHOB_3957_MONOMER or MetaCyc_GHOB_3958_MONOMER or MetaCyc_GHOB_3959_MONOMER or MetaCyc_GHOB_3960_MONOMER or MetaCyc_GHOB_3962_MONOMER or MetaCyc_GHOB_2082_MONOMER or MetaCyc_GHOB_2083_MONOMER or MetaCyc_GHOB_5321_MONOMER or MetaCyc_GHOB_5322_MONOMER

13. phosphate:oxaloacetate carboxy-lyase (adding phosphate;phosphoenolpyruvate-forming), EC 4.1.1.31
   H(+) + oxaloacetate + phosphate <-> CO(2) + H2O + phosphoenolpyruvate  (intracellular)
   Genes: ECH74115_5416 or ECH74115_4709

14. pyruvate:ferredoxin 2-oxidoreductase (CoA-acetylating), EC 1.2.7.-, 1.2.7.1
   H(+) + CO(2) + reduced ferredoxin + acetyl-CoA(4-) <-> CoA + oxidized ferredoxin + pyruvate  (intracellular)
   Genes: ECH74115_0121 or ECH74115_0122 or ECH74115_0123 or ECH74115_1064 or ECH74115_4427 or ECH74115_5411 or ECH74115_1998

15. ATP:pyruvate,water phosphotransferase, EC 2.7.9.2
   H2O + pyruvate + ATP <-> 2 H(+) + AMP + phosphoenolpyruvate + phosphate  (intracellular)
   Genes: ECH74115_2419 or ECH74115_2390 or ECH74115_2590 or MetaCyc_GHOB_2414_MONOMER

16. formate:NADP+ oxidoreductase, EC 1.2.1.2, 1.2.1.43
   formate + NADP(+) <-> CO(2) + NADPH  (intracellular)
   Genes: ECH74115_2087 or ECH74115_2088 or ECH74115_5342 or ECH74115_5343

17. S-(hydroxymethyl)glutathione dehydrogenase, EC 1.-.-.-, 1.1.1.284
   H(+) + NADH(2-) + S-formylglutathionate(1-) <-> S-(hydroxymethyl)glutathione(1-) + NAD(+)  (intracellular)
   Genes: ECH74115_0431

18. S-(hydroxymethyl)glutathione synthase, EC 4.4.1.22
   formaldehyde + glutathione <-> S-(hydroxymethyl)glutathione(1-)  (intracellular)

19. methanol:NAD+ oxidoreductase, EC 1.1.1.244
   H(+) + NADH(2-) + formaldehyde <-> methanol + NAD(+)  (intracellular)
   Genes: ECH74115_2450 or ECH74115_5403 or ECH74115_B0099

20. Methanol:oxygen oxidereductase, EC 1.1.3.13
   hydrogen peroxide + formaldehyde <-> methanol + dioxygen  (intracellular)
   Genes: ECH74115_2450 or ECH74115_5403 or ECH74115_B0099

21. methanol:ferricytochrome-c oxidoreductase, EC 1.1.2.7
   2 H(+) + 2 ferrocytochrome c + formaldehyde <-> methanol + 2 ferricytochrome c  (intracellular)
   Genes: ECH74115_2450 or ECH74115_5403 or ECH74115_B0099

22. O-phospho-L-serine phosphohydrolase, EC 3.1.3.2, 3.1.3.26, 3.1.3.3, 3.1.3.8
   H2O + O-phospho-L-serine <-> L-serine + phosphate  (intracellular)
   Genes: ECH74115_5902 or MetaCyc_GHOB_5876_MONOMER

23. 5,10-Methylenetetrahydrofolate:glycine hydroxymethyltransferase, EC 2.1.2.1
   (6R)-5,10-methylenetetrahydrofolate + H2O + glycine <-> L-serine + (6S)-5,6,7,8-tetrahydrofolate  (intracellular)
   Genes: ECH74115_3784 or ECH74115_4196 or MetaCyc_GHOB_3775_MONOMER

24. 5,10-methylenetetrahydromethanopterin:glycine hydroxymethyltransferase, EC 2.1.2.-, 2.1.2.1
   H2O + glycine + 5,10-methylenetetrahydromethanopterin(3-) <-> L-serine + 5,6,7,8-tetrahydromethanopterin(3-)  (intracellular)
   Genes: ECH74115_3784

25. L-Serine:glyoxylate aminotransferase, EC 2.6.1.45
   L-serine + glyoxylate <-> glycine + 3-hydroxypyruvate  (intracellular)
   Genes: ECH74115_3784

26. acetyl-CoA:phosphate acetyltransferase, EC 2.3.1.8
   CoA + acetyl phosphate(2-) <-> acetyl-CoA(4-) + phosphate  (intracellular)
   Genes: ECH74115_3437 or ECH74115_3679 or MetaCyc_GHOB_3429_MONOMER or MetaCyc_GHOB_3671_MONOMER or MetaCyc_GHOB_3762_MONOMER

27. Acetate:CoA ligase (AMP-forming), EC 6.2.1.1
   diphosphate(3-) + AMP + acetyl-CoA(4-) <-> CoA + acetate + ATP  (intracellular)
   Genes: ECH74115_5574 or MetaCyc_GHOB_5548_MONOMER

28. ATP:acetate phosphotransferase, EC 2.7.2.1, 2.7.2.15
   acetyl phosphate(2-) + ADP <-> acetate + ATP  (intracellular)
   Genes: ECH74115_3436 or MetaCyc_GHOB_3428_MONOMER

29. S-Formylglutathione hydrolase, EC 3.1.2.12
   H2O + S-formylglutathionate(1-) <-> H(+) + formate + glutathione  (intracellular)
   Genes: ECH74115_0430 or ECH74115_3289 or MetaCyc_GHOB_426_MONOMER or MetaCyc_GHOB_3281_MONOMER

Genes: ECH74115_3076, ECH74115_4222, ECH74115_5597, MetaCyc_GHOB_2125_MONOMER, MetaCyc_GHOB_2492_MONOMER, MetaCyc_GHOB_4809_MONOMER, MetaCyc_GHOB_3069_MONOMER, MetaCyc_GHOB_4209_MONOMER, MetaCyc_GHOB_5571_MONOMER, ECH74115_4039, MetaCyc_GHOB_4026_MONOMER, ECH74115_0857, ECH74115_4985, ECH74115_5911, MetaCyc_GHOB_3385_MONOMER, MetaCyc_GHOB_5884_MONOMER, MetaCyc_GHOB_853_MONOMER, MetaCyc_GHOB_4966_MONOMER, ECH74115_2441, ECH74115_5370, ECH74115_5380, ECH74115_5751, MetaCyc_GHOB_2436_MONOMER, MetaCyc_GHOB_5349_MONOMER, MetaCyc_GHOB_865_MONOMER, MetaCyc_GHOB_4219_MONOMER, MetaCyc_GHOB_5359_MONOMER, MetaCyc_GHOB_5725_MONOMER, ECH74115_5574, MetaCyc_GHOB_5548_MONOMER, ECH74115_4553, MetaCyc_GHOB_4537_MONOMER, ECH74115_4208, MetaCyc_GHOB_4195_MONOMER, ECH74115_1068, MetaCyc_GHOB_1043_MONOMER, MetaCyc_GHOB_1064_MONOMER, ECH74115_5902, MetaCyc_GHOB_5876_MONOMER, ECH74115_3784, ECH74115_4196, MetaCyc_GHOB_3775_MONOMER, ECH74115_1411, ECH74115_3437, ECH74115_3679, MetaCyc_GHOB_3429_MONOMER, MetaCyc_GHOB_3671_MONOMER, MetaCyc_GHOB_3762_MONOMER, ECH74115_3436, MetaCyc_GHOB_3428_MONOMER, ECH74115_5416, ECH74115_4709, ECH74115_2419, ECH74115_2390, ECH74115_2590, MetaCyc_GHOB_2414_MONOMER, ECH74115_2087, ECH74115_2088, ECH74115_5342, ECH74115_5343, MetaCyc_GHOB_3957_MONOMER, MetaCyc_GHOB_3958_MONOMER, MetaCyc_GHOB_3959_MONOMER, MetaCyc_GHOB_3960_MONOMER, MetaCyc_GHOB_3962_MONOMER, MetaCyc_GHOB_2082_MONOMER, MetaCyc_GHOB_2083_MONOMER, MetaCyc_GHOB_5321_MONOMER, MetaCyc_GHOB_5322_MONOMER, ECH74115_0430, ECH74115_3289, MetaCyc_GHOB_426_MONOMER, MetaCyc_GHOB_3281_MONOMER, ECH74115_0431, ECH74115_2450, ECH74115_5403, ECH74115_B0099, ECH74115_0121, ECH74115_0122, ECH74115_0123, ECH74115_1064, ECH74115_4427, ECH74115_5411, ECH74115_1998, MetaCyc_GHOB_4421_MONOMER

Subsystem: Methane metabolism